One subsystem of 2015_06_04_meoh_model (marichards/methanococcus), a genome-scale metabolic model of an organism or community that the file does not name: 4 reactions and 7 genes.
The model file names no subsystems; reactions are grouped by the subsystem or pathway that their identifiers have in BiGG, VMH, KEGG or MetaCyc, so a group may be only a fragment of its pathway.

1. Succinate:CoA ligase (ADP-forming), EC 6.2.1.4, 6.2.1.5
   CoA + Succinate + ATP <-> Phosphate + ADP + Succinyl-CoA  (cytosol)
   Genes: mmp1105 and mmp0955

2. Pyruvate:carbon-dioxide ligase (ADP-forming), EC 6.4.1.1
   ATP + H2CO3 + Pyruvate -> H + Phosphate + Oxaloacetate + ADP  (cytosol)
   Genes: mmp0340 and mmp0341

3. (S)-malate:NAD+ oxidoreductase, EC 1.1.1.37
   H + Oxaloacetate + NADH -> L-Malate + NAD  (cytosol)
   Genes: mmp0645

4. (S)-Malate hydro-lyase, EC 4.2.1.2
   L-Malate <-> Fumarate + H2O  (cytosol)
   Genes: mmp0130 or mmp1548

Subsystem: Citrate cycle (TCA cycle)